Fatty Acid Metabolism in an organism or community that the file does not name
Subsystem of skm_prot (Jeanne-Got/conquests), a genome-scale metabolic model of an organism or community that the file does not name. It holds 16 reactions and 9 genes.
The model file names no subsystems; reactions are grouped by the subsystem or pathway that their identifiers have in BiGG, VMH, KEGG or MetaCyc, so a group may be only a fragment of its pathway.

reaction | equation | compartment | EC | gene rule | PMID
ACOAO7p: acyl-CoA oxidase (hexadecanoyl-CoA), peroxisomal | dioxygen + palmitoyl-CoA(4-) => hydrogen peroxide + (E)-hexadec-2-enoyl-CoA(4-) | peroxisome | - | HGNC:119 | -
ALDD21: aldehyde dehydrogenase (pristanal, NAD) | water + NAD(1-) + Pristanal c => 2 proton + NADH(2-) + pristanic acid | cytoplasm | - | HGNC:403 | -
CSNAT2x: carnitine dimethyl nonanoyl transferase, revsible, peroxisomal | (R)-carnitine + 4,8 dimethylnonanoyl-CoA <=> coenzyme A(4-) + O-(4,8-dimethylnonanoyl)carnitine | peroxisome | - | HGNC:2342 or HGNC:2366 | -
ACACT5p: acetyl-CoA C-acyltransferase (decanoyl-CoA), peroxisomal | 3-oxolauroyl-CoA + coenzyme A(4-) => acetyl-CoA(4-) + decanoyl-CoA(4-) | peroxisome | 2.3.1.9 | HGNC:82 | -
CSNATp: carnitine O-acetyltransferase, reverse direction, peroxisomal | acetyl-CoA(4-) + (R)-carnitine <=> O-acetyl-L-carnitine + coenzyme A(4-) | peroxisome | 2.3.1.7 | HGNC:2342 | -
ACACT6p: acetyl-CoA C-acetyltransferase (dodecanoyl), peroxisomal | 3-oxotetradecanoyl-CoA + coenzyme A(4-) => acetyl-CoA(4-) + lauroyl-CoA(4-) | peroxisome | 2.3.1.16, 2.3.1.9 | HGNC:82 | -
ACACT7p: acetyl-CoA acyltransferase (tetradecanoyl-CoA), peroxisomal | 3-oxopalmitoyl-CoA(4-) + coenzyme A(4-) => acetyl-CoA(4-) + myristoyl-CoA(4-) | peroxisome | 2.3.1.155, 2.3.1.16, 2.3.1.9 | HGNC:82 | -
CSNATer: carnitine O-acetyltransferase, endolasmic reticulum | acetyl-CoA(4-) + (R)-carnitine <=> O-acetyl-L-carnitine + coenzyme A(4-) | endoplasmic reticulum | 2.3.1.7 | HGNC:2342 | -
CSNATm: carnitine O-aceyltransferase, mitochondrial | O-acetyl-L-carnitine + coenzyme A(4-) <=> acetyl-CoA(4-) + (R)-carnitine | mitochondrion | 2.3.1.7 | HGNC:2342 | -
DCIm: dodecenoyl-Coenzyme A delta isomerase | trans-dodec-2-enoyl-CoA(4-) <=> cis-dodec-3-enoyl-CoA(4-) | mitochondrion | - | HGNC:14601 or HGNC:2703 | -
FCOAH: formyl coa hydrolase | formyl-CoA(4-) + water => coenzyme A(4-) + formate + proton | cytoplasm | 3.1.2.10 | - | -
FACOAL60i: fatty-acid--CoA ligase (hexanoate, n-C6:0) | ATP(4-) + coenzyme A(4-) + hexanoate => AMP(2-) + hexanoyl-CoA(4-) + diphosphate(3-) | cytoplasm | - | - | -
MCDm: Malonyl-CoA Decarboxylase, mitochondrial | proton + malonyl-CoA(5-) => acetyl-CoA(4-) + carbon dioxide | mitochondrion | 4.1.1.9 | HGNC:7150 | -
MCDp: Malonyl-CoA Decarboxylase peroxisomal | proton + malonyl-CoA(5-) => acetyl-CoA(4-) + carbon dioxide | peroxisome | 4.1.1.9 | HGNC:7150 | -
PTE3x: peroxisomal acyl-CoA thioesterase | water + pristanoyl-CoA => coenzyme A(4-) + proton + pristanic acid | peroxisome | - | HGNC:18431 | -
PTE4x: peroxisomal acyl-CoA thioesterase | water + phytanoyl-CoA(4-) => coenzyme A(4-) + proton + phytanate | peroxisome | - | HGNC:18431 | -

Genes: HGNC:82, HGNC:119, HGNC:403, HGNC:2342, HGNC:2366, HGNC:14601, HGNC:2703, HGNC:7150, HGNC:18431